Metabolic pathways - Allobosea sp. Tri-49 (part 8 of 10)
KEGG pathway boi01100
Organism: Allobosea sp. Tri-49 (Prokaryotes > Bacteria > Alphaproteobacteria > Allobosea)
Derived from the reference map by orthology, which does not show that the pathway is active here.

## Further reactions
Xanthosine <=> Xanthine. Xanthosine + Orthophosphate <=> Xanthine + alpha-D-Ribose 1-phosphate (R02297, EC 2.4.2.1). Catalysed by purine-nucleoside phosphorylase: BLM15_20670.
dGTP <=> dGMP. dGTP + H2O <=> dGMP + Diphosphate (R01855, EC 3.6.1.-). Catalysed by XTP/dITP diphosphohydrolase: BLM15_20880.
dGTP <=> Deoxyguanosine. dGTP + H2O <=> Deoxyguanosine + Triphosphate (R01856, EC 3.1.5.1). Catalysed by dGTPase: BLM15_04460.
Deoxyguanosine <=> dGMP. dGMP + H2O <=> Deoxyguanosine + Orthophosphate (R01968, EC 3.1.3.5, 3.1.3.89). Catalysed by 5'/3'-nucleotidase: BLM15_09715; 5'-nucleotidase: BLM15_24555; 5'-nucleotidase / UDP-sugar diphosphatase: BLM15_22110.
Deoxyguanosine <=> Guanine. Deoxyguanosine + Orthophosphate <=> Guanine + 2-Deoxy-D-ribose 1-phosphate (R01969, EC 2.4.2.1). Catalysed by purine-nucleoside phosphorylase: BLM15_20670.
Dihydrofolate <=> Folate. Dihydrofolate + NAD+ <=> Folate + NADH + H+ (R02235, EC 1.5.1.3). Catalysed by dihydrofolate reductase: BLM15_01755.
Folate <=> Tetrahydrofolate. Tetrahydrofolate + 2 NAD+ <=> Folate + 2 NADH + 2 H+ (R00937, EC 1.5.1.3). Catalysed by dihydrofolate reductase: BLM15_01755.
Tetrahydrofolate <=> 10-Formyltetrahydrofolate. 10-Formyltetrahydrofolate + H2O <=> Formate + Tetrahydrofolate (R00944, EC 3.5.1.10). Catalysed by formyltetrahydrofolate deformylase: BLM15_10655.
Folinic acid <=> 5,10-Methenyltetrahydrofolate. ATP + Folinic acid + H+ <=> ADP + Orthophosphate + 5,10-Methenyltetrahydrofolate (R02301, EC 6.3.3.2). Catalysed by 5-formyltetrahydrofolate cyclo-ligase: BLM15_28530.
Tetrahydrofolate <=> 10-Formyltetrahydrofolate. L-Methionyl-tRNA + 10-Formyltetrahydrofolate <=> Tetrahydrofolate + N-Formylmethionyl-tRNA (R03940, EC 2.1.2.9). Catalysed by methionyl-tRNA formyltransferase: BLM15_16400.
Tetrahydrofolate <=> 5,10-Methenyltetrahydrofolate. 5'-Phosphoribosylglycinamide + 5,10-Methenyltetrahydrofolate + H2O <=> 5'-Phosphoribosyl-N-formylglycinamide + Tetrahydrofolate (R04326, EC 2.1.2.2). Catalysed by phosphoribosylglycinamide formyltransferase 1: BLM15_08335.
Folate <=> Tetrahydrofolate. Tetrahydrofolate + 2 NADP+ <=> Folate + 2 NADPH + 2 H+ (R00940, EC 1.5.1.3). Catalysed by dihydrofolate reductase: BLM15_01755.
Dihydrofolate <=> Folate. Dihydrofolate + NADP+ <=> Folate + NADPH + H+ (R02236, EC 1.5.1.3). Catalysed by dihydrofolate reductase: BLM15_01755.
L-Methionine <=> Methanethiol. O-Acetyl-L-homoserine + Methanethiol <=> L-Methionine + Acetate (R00651, EC 2.5.1.49). Catalysed by O-acetylhomoserine (thiol)-lyase: BLM15_09885.
Thiosulfate <=> Sulfite. Thiosulfate + Cyanide ion <=> Sulfite + Thiocyanate (R01931, EC 2.8.1.1). Catalysed by thiosulfate/3-mercaptopyruvate sulfurtransferase: BLM15_04115, BLM15_06315, sseA.
AMP <=> Adenine. AMP + H2O <=> Adenine + D-Ribose 5-phosphate (R00182, EC 3.2.2.4). Catalysed by AMP nucleosidase: BLM15_19115.
Adenosine <=> Adenine. Adenosine + Orthophosphate <=> Adenine + alpha-D-Ribose 1-phosphate (R01561, EC 2.4.2.1). Catalysed by purine-nucleoside phosphorylase: BLM15_20670; purine-nucleoside/S-methyl-5'-thioadenosine phosphorylase / adenosine deaminase: BLM15_00585.
AMP <=> Adenine. AMP + Diphosphate <=> Adenine + 5-Phospho-alpha-D-ribose 1-diphosphate (R00190, EC 2.4.2.7). Catalysed by adenine phosphoribosyltransferase: BLM15_00385, BLM15_07895.
ATP <=> AMP. ATP + H2O <=> AMP + Diphosphate (R00087, EC 3.6.1.9). Catalysed by nucleoside triphosphate diphosphatase: BLM15_05960.
ATP <=> 3',5'-Cyclic AMP. ATP <=> 3',5'-Cyclic AMP + Diphosphate (R00089, EC 4.6.1.1). Catalysed by adenylate cyclase: BLM15_02835, BLM15_23745.
3',5'-Cyclic AMP <=> AMP. 3',5'-Cyclic AMP + H2O <=> AMP (R00191, EC 3.1.4.53). Catalysed by 3',5'-cyclic-AMP phosphodiesterase: BLM15_23195, BLM15_26705.
dATP <=> dADP. dATP + Pyruvate <=> dADP + Phosphoenolpyruvate (R01138, EC 2.7.1.40). Catalysed by pyruvate kinase: BLM15_27005.
dADP <=> dAMP. ATP + dAMP <=> ADP + dADP (R01547, EC 2.7.4.3). Catalysed by adenylate kinase: BLM15_03815.
dAMP <=> Deoxyadenosine. dAMP + H2O <=> Deoxyadenosine + Orthophosphate (R02088, EC 3.1.3.5, 3.1.3.89). Catalysed by 5'/3'-nucleotidase: BLM15_09715; 5'-nucleotidase: BLM15_24555; 5'-nucleotidase / UDP-sugar diphosphatase: BLM15_22110.
Deoxyadenosine <=> Adenine. Deoxyadenosine + Orthophosphate <=> Adenine + 2-Deoxy-D-ribose 1-phosphate (R02557, EC 2.4.2.1). Catalysed by purine-nucleoside phosphorylase: BLM15_20670.
Methanesulfonic acid <=> Sulfite. Methanesulfonic acid + Reduced FMN + Oxygen <=> FMN + Sulfite + H2O + Formaldehyde (R10206, EC 1.14.14.34, 1.14.14.5). Catalysed by alkanesulfonate monooxygenase: BLM15_25245, BLM15_25250.
L-Methionine <=> Methanethiol. L-Methionine + H2O <=> Methanethiol + Ammonia + 2-Oxobutanoate (R00654, EC 4.4.1.11). Catalysed by methionine-gamma-lyase: BLM15_12605.
L-Methionine <=> L-Methionine S-oxide. L-Methionine + Thioredoxin disulfide + H2O <=> L-Methionine S-oxide + Thioredoxin (R02025, EC 1.8.4.14). Catalysed by L-methionine (R)-S-oxide reductase: BLM15_08555.
S-Methyl-5-thio-D-ribulose 1-phosphate <=> S-Methyl-1-thio-D-xylulose 5-phosphate (R12718, EC 5.3.3.23). Catalysed by S-methyl-5-thioribulose 1-phosphate isomerase: BLM15_28100.
S-Methyl-1-thio-D-xylulose 5-phosphate <=> 1-Deoxy-D-xylulose 5-phosphate. S-Methyl-1-thio-D-xylulose 5-phosphate + Glutathione <=> 1-Deoxy-D-xylulose 5-phosphate + S-(Methylsulfanyl)glutathione (R12946, EC 2.8.4.6). Catalysed by S-methyl-1-thioxylulose 5-phosphate methylthiotransferase: BLM15_28095.
Cob(I)yrinate a,c diamide <=> Adenosyl cobyrinate a,c diamide. Cob(I)yrinate a,c diamide + ATP <=> Adenosyl cobyrinate a,c diamide + Triphosphate (R05220, EC 2.5.1.17). Catalysed by cob(I)alamin adenosyltransferase: BLM15_22690; cob(I)alamin adenosyltransferase: BLM15_18745.
1-(5'-Phosphoribosyl)-5-amino-4-imidazolecarboxamide <=> 5-Amino-4-imidazolecarboxyamide. 1-(5'-Phosphoribosyl)-5-amino-4-imidazolecarboxamide + Diphosphate <=> 5-Amino-4-imidazolecarboxyamide + 5-Phospho-alpha-D-ribose 1-diphosphate (R04378, EC 2.4.2.7). Catalysed by adenine phosphoribosyltransferase: BLM15_00385, BLM15_07895.
Hypoxanthine <=> Adenine. Adenine + H2O <=> Hypoxanthine + Ammonia (R01244, EC 3.5.4.2). Catalysed by adenine deaminase: BLM15_06690.
Hypoxanthine <=> Deoxyinosine. Deoxyinosine + Orthophosphate <=> Hypoxanthine + 2-Deoxy-D-ribose 1-phosphate (R02748, EC 2.4.2.1). Catalysed by purine-nucleoside phosphorylase: BLM15_20670.
IMP <=> Hypoxanthine. IMP + Diphosphate <=> Hypoxanthine + 5-Phospho-alpha-D-ribose 1-diphosphate (R01132, EC 2.4.2.8). Catalysed by hypoxanthine phosphoribosyltransferase: BLM15_27150.
IMP <=> GMP. IMP + Ammonia + NADP+ <=> GMP + NADPH + H+ (R01134, EC 1.7.1.7). Catalysed by GMP reductase: BLM15_20590.
Dimethylallyl diphosphate <=> tRNA containing 6-isopentenyladenosine. Dimethylallyl diphosphate + tRNA adenine <=> Diphosphate + tRNA containing 6-isopentenyladenosine (R01122, EC 2.5.1.75). Catalysed by tRNA dimethylallyltransferase: BLM15_01790.
3-Methyl-2-oxobutanoic acid <=> [Dihydrolipoyllysine-residue (2-methylpropanoyl)transferase] S-(2-methylpropanoyl)dihydrolipoyllysine. 3-Methyl-2-oxobutanoic acid + Enzyme N6-(lipoyl)lysine <=> [Dihydrolipoyllysine-residue (2-methylpropanoyl)transferase] S-(2-methylpropanoyl)dihydrolipoyllysine + CO2 (R01701, EC 1.2.4.4). Catalysed by 2-oxoisovalerate dehydrogenase E1 component subunit alpha: BLM15_22925; 2-oxoisovalerate dehydrogenase E1 component subunit beta: BLM15_22920.
2-Oxobutanoate <=> 2-(alpha-Hydroxypropyl)thiamine diphosphate. 2-Oxobutanoate + Thiamin diphosphate <=> 2-(alpha-Hydroxypropyl)thiamine diphosphate + CO2 (R10996, EC 1.2.4.4). Catalysed by 2-oxoisovalerate dehydrogenase E1 component subunit alpha: BLM15_22925; 2-oxoisovalerate dehydrogenase E1 component subunit beta: BLM15_22920.
2-(alpha-Hydroxypropyl)thiamine diphosphate <=> Enzyme N6-(S-propyldihydrolipoyl)lysine. 2-(alpha-Hydroxypropyl)thiamine diphosphate + Enzyme N6-(lipoyl)lysine <=> Enzyme N6-(S-propyldihydrolipoyl)lysine + Thiamin diphosphate (R10997, EC 1.2.4.4). Catalysed by 2-oxoisovalerate dehydrogenase E1 component subunit alpha: BLM15_22925; 2-oxoisovalerate dehydrogenase E1 component subunit beta: BLM15_22920.
(S)-3-Methyl-2-oxopentanoic acid <=> [Dihydrolipoyllysine-residue (2-methylpropanoyl)transferase] S-(2-methylbutanoyl)dihydrolipoyllysine. (S)-3-Methyl-2-oxopentanoic acid + Enzyme N6-(lipoyl)lysine <=> [Dihydrolipoyllysine-residue (2-methylpropanoyl)transferase] S-(2-methylbutanoyl)dihydrolipoyllysine + CO2 (R04225, EC 1.2.4.4). Catalysed by 2-oxoisovalerate dehydrogenase E1 component subunit alpha: BLM15_22925; 2-oxoisovalerate dehydrogenase E1 component subunit beta: BLM15_22920.
(S)-2-Methylbutanoyl-CoA <=> [Dihydrolipoyllysine-residue (2-methylpropanoyl)transferase] S-(2-methylbutanoyl)dihydrolipoyllysine. (S)-2-Methylbutanoyl-CoA + Enzyme N6-(dihydrolipoyl)lysine <=> CoA + [Dihydrolipoyllysine-residue (2-methylpropanoyl)transferase] S-(2-methylbutanoyl)dihydrolipoyllysine (R03174, EC 2.3.1.168). Catalysed by 2-oxoisovalerate dehydrogenase E2 component (dihydrolipoyl transacylase): BLM15_22915.
D-Fructose <=> D-Fructose 6-phosphate. ATP + D-Fructose <=> ADP + D-Fructose 6-phosphate (R00760, EC 2.7.1.4). Catalysed by fructokinase: BLM15_24115.
D-Fructose 1-phosphate <=> Glycerone phosphate. D-Fructose 1-phosphate <=> Glycerone phosphate + D-Glyceraldehyde (R02568, EC 4.1.2.13). Catalysed by fructose-bisphosphate aldolase, class II: BLM15_08575, BLM15_28645.
D-Mannose <=> D-Mannose 6-phosphate. Protein N(pi)-phospho-L-histidine + D-Mannose <=> Protein histidine + D-Mannose 6-phosphate (R02630, EC 2.7.1.191). Catalysed by mannose PTS system EIIA component: BLM15_20915.
alpha-D-Glucose <=> beta-D-Glucose (R01602, EC 5.1.3.3). Catalysed by aldose 1-epimerase: BLM15_12350, BLM15_20785.
beta-D-Glucose <=> beta-D-Glucose 6-phosphate. ATP + beta-D-Glucose <=> ADP + beta-D-Glucose 6-phosphate (R01600, EC 2.7.1.2). Catalysed by glucokinase: BLM15_00230; glucokinase: BLM15_24410.
CTP <=> CMP. CTP + H2O <=> CMP + Diphosphate (R00515, EC 3.6.1.9, 3.6.1.-). Catalysed by nucleoside triphosphate diphosphatase: BLM15_05960; nucleoside triphosphate pyrophosphatase: BLM15_11040, BLM15_21360.
CMP <=> Cytidine. CMP + H2O <=> Cytidine + Orthophosphate (R00511, EC 3.1.3.5). Catalysed by 5'/3'-nucleotidase: BLM15_09715; 5'-nucleotidase / UDP-sugar diphosphatase: BLM15_22110.
Cytidine <=> Uridine. Cytidine + H2O <=> Uridine + Ammonia (R01878, EC 3.5.4.5). Catalysed by cytidine deaminase: BLM15_20665.
Uracil <=> Cytosine. Cytosine + H2O <=> Uracil + Ammonia (R00974, EC 3.5.4.1). Catalysed by cytosine/creatinine deaminase: BLM15_26820.
CDP <=> CMP. ATP + CMP <=> ADP + CDP (R00512, EC 2.7.4.25). Catalysed by CMP/dCMP kinase: BLM15_20125.
dCTP <=> dUTP. dCTP + H2O <=> dUTP + Ammonia (R02325, EC 3.5.4.13). Catalysed by dCTP deaminase: BLM15_20465.
dUDP <=> dUMP. ATP + dUMP <=> ADP + dUDP (R02098, EC 2.7.4.9). Catalysed by dTMP kinase: BLM15_06000.
L-Lysine <=> (3S)-3,6-Diaminohexanoate (R00461, EC 5.4.3.2). Catalysed by lysine 2,3-aminomutase: BLM15_16295.
D-Lysine <=> 6-Amino-2-oxohexanoate. D-Lysine + 2-Oxo acid <=> 6-Amino-2-oxohexanoate + D-Amino acid (R02851, EC 2.6.1.21). Catalysed by D-alanine transaminase: BLM15_12745.
L-Serine <=> D-Serine (R00589, EC 5.1.1.10). Catalysed by amino-acid racemase: BLM15_01800.
L-Serine <=> Dehydroalanine. L-Serine <=> Dehydroalanine + H2O (R00590, EC 4.3.1.17). Catalysed by L-serine/L-threonine ammonia-lyase: BLM15_29335.
L-Serine <=> 5,10-Methylenetetrahydromethanopterin. L-Serine + 5,6,7,8-Tetrahydromethanopterin <=> 5,10-Methylenetetrahydromethanopterin + Glycine + H2O (R09099, EC 2.1.2.1). Catalysed by glycine hydroxymethyltransferase: BLM15_09825, glyA.
D-Glycerate <=> 2-Hydroxy-3-oxopropanoate. D-Glycerate + NAD+ <=> 2-Hydroxy-3-oxopropanoate + NADH + H+ (R01745, EC 1.1.1.60). Catalysed by 2-hydroxy-3-oxopropionate reductase: BLM15_12110.
D-Glycerate <=> 2-Hydroxy-3-oxopropanoate. D-Glycerate + NADP+ <=> 2-Hydroxy-3-oxopropanoate + NADPH + H+ (R01747, EC 1.1.1.60). Catalysed by 2-hydroxy-3-oxopropionate reductase: BLM15_12110.
N-Acetyl-D-glucosamine <=> N-Acetyl-alpha-D-glucosamine 1-phosphate. N-Acetyl-D-glucosamine + ATP <=> N-Acetyl-alpha-D-glucosamine 1-phosphate + ADP (R08968, EC 2.7.1.162, 2.7.1.-). Catalysed by N-acetylmuramate 1-kinase: BLM15_20895.
Chitobiose <=> N-Acetyl-D-glucosamine. Chitobiose + H2O <=> 2 N-Acetyl-D-glucosamine (R00022, EC 3.2.1.52). Catalysed by beta-N-acetylhexosaminidase: BLM15_04485.
Uroporphyrinogen I <=> Coproporphyrinogen I. Uroporphyrinogen I <=> Coproporphyrinogen I + 4 CO2 (R04972, EC 4.1.1.37). Catalysed by uroporphyrinogen decarboxylase: BLM15_21370.
Heme <=> Heme O. Heme + H2O + trans,trans-Farnesyl diphosphate <=> Heme O + Diphosphate (R07411, EC 2.5.1.141). Catalysed by heme o synthase: BLM15_14800.
Heme O <=> Heme A. Heme O + H2O + 2 Acceptor <=> Heme A + 2 Reduced acceptor (R07412, EC 1.17.99.9). Catalysed by heme a synthase: BLM15_09890.
Hydroxyproline <=> L-1-Pyrroline-3-hydroxy-5-carboxylate. Hydroxyproline + NAD+ <=> L-1-Pyrroline-3-hydroxy-5-carboxylate + NADH + H+ (R03291, EC 1.5.1.2). Catalysed by pyrroline-5-carboxylate reductase: BLM15_00470.
Hydroxyproline <=> L-1-Pyrroline-3-hydroxy-5-carboxylate. Hydroxyproline + NADP+ <=> L-1-Pyrroline-3-hydroxy-5-carboxylate + NADPH + H+ (R03293, EC 1.5.1.2). Catalysed by pyrroline-5-carboxylate reductase: BLM15_00470.
L-Proline <=> D-Proline (R01255, EC 5.1.1.4). Catalysed by proline racemase: BLM15_05005, BLM15_19480.
alpha-D-Ribose 1-phosphate <=> D-Ribose 5-phosphate (R01057, EC 5.4.2.2, 5.4.2.7). Catalysed by phosphopentomutase: BLM15_16015; phosphomannomutase / phosphoglucomutase: BLM15_20755.
UMP <=> UTP. UTP + H2O <=> UMP + Diphosphate (R00662, EC 3.6.1.9, 3.6.1.-). Catalysed by nucleoside triphosphate diphosphatase: BLM15_05960; nucleoside triphosphate pyrophosphatase: BLM15_11040, BLM15_21360.
UMP <=> Uridine. UMP + H2O <=> Uridine + Orthophosphate (R00963, EC 3.1.3.5). Catalysed by 5'/3'-nucleotidase: BLM15_09715; 5'-nucleotidase / UDP-sugar diphosphatase: BLM15_22110.
UMP <=> Uracil. UMP + Diphosphate <=> Uracil + 5-Phospho-alpha-D-ribose 1-diphosphate (R00966, EC 2.4.2.9). Catalysed by uracil phosphoribosyltransferase: BLM15_14580.
Riboflavin <=> FMN. FMN + H2O <=> Riboflavin + Orthophosphate (R00548, EC 3.1.3.2). Catalysed by acid phosphatase (class A): BLM15_03405, BLM15_09750.
Thiamin diphosphate <=> Thiamin triphosphate. Thiamin diphosphate + ADP <=> Thiamin triphosphate + AMP (R11319, EC 2.7.4.3). Catalysed by adenylate kinase: BLM15_03815.
Inositol 1-phosphate <=> myo-Inositol. Inositol 1-phosphate + H2O <=> myo-Inositol + Orthophosphate (R01185, EC 3.1.3.25). Catalysed by myo-inositol-1(or 4)-monophosphatase: BLM15_14965, BLM15_26545, BLM15_28555.
myo-Inositol <=> 2,4,6/3,5-Pentahydroxycyclohexanone. myo-Inositol + NAD+ <=> 2,4,6/3,5-Pentahydroxycyclohexanone + NADH + H+ (R01183, EC 1.1.1.18). Catalysed by myo-inositol 2-dehydrogenase / D-chiro-inositol 1-dehydrogenase: BLM15_26550.
2,4,6/3,5-Pentahydroxycyclohexanone <=> 3D-3,5/4-Trihydroxycyclohexane-1,2-dione. 2,4,6/3,5-Pentahydroxycyclohexanone <=> 3D-3,5/4-Trihydroxycyclohexane-1,2-dione + H2O (R02782, EC 4.2.1.44). Catalysed by inosose dehydratase: BLM15_26575.
3D-3,5/4-Trihydroxycyclohexane-1,2-dione <=> 5-Deoxy-D-glucuronate. 3D-3,5/4-Trihydroxycyclohexane-1,2-dione + H2O <=> 5-Deoxy-D-glucuronate (R08603, EC 3.7.1.22). Catalysed by 3D-(3,5/4)-trihydroxycyclohexane-1,2-dione acylhydrolase (decyclizing): BLM15_26570.
5-Deoxy-D-glucuronate <=> 2-Deoxy-5-keto-D-gluconic acid (R08503, EC 5.3.1.30). Catalysed by 5-deoxy-glucuronate isomerase: BLM15_26580.
Menaquinone <=> Menaquinol. Menaquinone + H+ + NADH <=> Menaquinol + NAD+ (R02964, EC 1.6.5.2). Catalysed by NAD(P)H dehydrogenase (quinone): BLM15_00085, BLM15_27650; NAD(P)H dehydrogenase (quinone): BLM15_08285.
4-Hydroxybenzoate <=> 4-Hydroxybenzaldehyde. 4-Hydroxybenzaldehyde + NAD+ + H2O <=> 4-Hydroxybenzoate + NADH + H+ (R01293, EC 1.2.1.28). Catalysed by benzaldehyde dehydrogenase (NAD): BLM15_25585.
4-Hydroxybenzoate <=> 3,4-Dihydroxybenzoate. 4-Hydroxybenzoate + Oxygen + NADPH + H+ <=> 3,4-Dihydroxybenzoate + NADP+ + H2O (R01298, EC 1.14.13.2). Catalysed by p-hydroxybenzoate 3-monooxygenase: BLM15_07910.
2-Polyprenyl-6-methoxyphenol <=> 2-Polyprenyl-6-methoxy-1,4-benzoquinone. 2-Polyprenyl-6-methoxyphenol + Oxygen <=> 2-Polyprenyl-6-methoxy-1,4-benzoquinone + H2O (R08773, EC 1.14.13.-). Catalysed by 2-octaprenyl-6-methoxyphenol hydroxylase: BLM15_06345, BLM15_21490.
2-Polyprenyl-6-methoxy-1,4-benzoquinone <=> 2-Polyprenyl-3-methyl-6-methoxy-1,4-benzoquinone. 2-Polyprenyl-6-methoxy-1,4-benzoquinone + S-Adenosyl-L-methionine <=> 2-Polyprenyl-3-methyl-6-methoxy-1,4-benzoquinone + S-Adenosyl-L-homocysteine (R08774). Catalysed by demethylmenaquinone methyltransferase / 2-methoxy-6-polyprenyl-1,4-benzoquinol methylase: BLM15_20800.
Links Ubiquinol and Ubiquinone. 2 Ubiquinol + Oxygen + 4 H+ <=> 2 Ubiquinone + 2 H2O + 4 H+ (R11325, EC 7.1.1.7). Catalysed by cytochrome bd ubiquinol oxidase subunit I: BLM15_14665; cytochrome bd ubiquinol oxidase subunit II: BLM15_14670.
Links Ubiquinol and Ubiquinone. 2 Ubiquinol + Oxygen + 8 H+ <=> 2 Ubiquinone + 2 H2O + 8 H+ (R11335, EC 7.1.1.3). Catalysed by cytochrome o ubiquinol oxidase subunit II: BLM15_01725; cytochrome o ubiquinol oxidase subunit I: BLM15_01730.
meso-2,6-Diaminoheptanedioate <=> UDP-N-acetylmuramoyl-L-alanyl-gamma-D-glutamyl-meso-2,6-diaminopimelate. ATP + UDP-N-acetylmuramoyl-L-alanyl-D-glutamate + meso-2,6-Diaminoheptanedioate <=> ADP + Orthophosphate + UDP-N-acetylmuramoyl-L-alanyl-gamma-D-glutamyl-meso-2,6-diaminopimelate (R02788, EC 6.3.2.13). Catalysed by UDP-N-acetylmuramoyl-L-alanyl-D-glutamate--2,6-diaminopimelate ligase: BLM15_01290.
UDP-N-acetylmuramoyl-L-alanyl-gamma-D-glutamyl-meso-2,6-diaminopimelate <=> UDP-N-acetylmuramoyl-L-alanyl-D-glutamyl-6-carboxy-L-lysyl-D-alanyl-D-alanine. ATP + UDP-N-acetylmuramoyl-L-alanyl-gamma-D-glutamyl-meso-2,6-diaminopimelate + D-Alanyl-D-alanine <=> ADP + Orthophosphate + UDP-N-acetylmuramoyl-L-alanyl-D-glutamyl-6-carboxy-L-lysyl-D-alanyl-D-alanine (R04617, EC 6.3.2.10). Catalysed by UDP-N-acetylmuramoyl-tripeptide--D-alanyl-D-alanine ligase: BLM15_01295.
UDP-N-acetylmuramoyl-L-alanyl-D-glutamyl-6-carboxy-L-lysyl-D-alanyl-D-alanine <=> Undecaprenyl-diphospho-N-acetylmuramoyl-L-alanyl-D-glutamyl-meso-2,6-diaminopimeloyl-D-alanyl-D-alanine. UDP-N-acetylmuramoyl-L-alanyl-D-glutamyl-6-carboxy-L-lysyl-D-alanyl-D-alanine + di-trans,poly-cis-Undecaprenyl phosphate <=> UMP + Undecaprenyl-diphospho-N-acetylmuramoyl-L-alanyl-D-glutamyl-meso-2,6-diaminopimeloyl-D-alanyl-D-alanine (R05630, EC 2.7.8.13). Catalysed by phospho-N-acetylmuramoyl-pentapeptide-transferase: BLM15_01300.
Undecaprenyl-diphospho-N-acetylmuramoyl-L-alanyl-D-glutamyl-meso-2,6-diaminopimeloyl-D-alanyl-D-alanine <=> Undecaprenyl-diphospho-N-acetylmuramoyl-(N-acetylglucosamine)-L-alanyl-D-glutamyl-meso-2,6-diaminopimeloyl-D-alanyl-D-alanine. Undecaprenyl-diphospho-N-acetylmuramoyl-L-alanyl-D-glutamyl-meso-2,6-diaminopimeloyl-D-alanyl-D-alanine + UDP-N-acetyl-alpha-D-glucosamine <=> Undecaprenyl-diphospho-N-acetylmuramoyl-(N-acetylglucosamine)-L-alanyl-D-glutamyl-meso-2,6-diaminopimeloyl-D-alanyl-D-alanine + UDP (R05032, EC 2.4.1.227). Catalysed by UDP-N-acetylglucosamine--N-acetylmuramyl-(pentapeptide) pyrophosphoryl-undecaprenol N-acetylglucosamine transferase: BLM15_01330.
UDP-glucose <=> D-Glucose 1-phosphate. UDP-glucose + H2O <=> UMP + D-Glucose 1-phosphate (R00287, EC 3.6.1.9). Catalysed by nucleoside triphosphate diphosphatase: BLM15_05960.
Sucrose <=> D-Glucose + D-Fructose. Sucrose + H2O <=> D-Fructose + D-Glucose (R00801, EC 3.2.1.20). Catalysed by alpha-glucosidase: BLM15_02955, BLM15_24165.
UDP-glucose <=> alpha,alpha'-Trehalose 6-phosphate. UDP-glucose + alpha-D-Glucose 6-phosphate <=> UDP + alpha,alpha'-Trehalose 6-phosphate (R02737, EC 2.4.1.15). Catalysed by trehalose 6-phosphate synthase: BLM15_15775.
alpha,alpha'-Trehalose 6-phosphate <=> alpha,alpha-Trehalose. alpha,alpha'-Trehalose 6-phosphate + H2O <=> alpha,alpha-Trehalose + Orthophosphate (R02778, EC 3.1.3.12). Catalysed by trehalose 6-phosphate phosphatase: BLM15_15770.
UDP-glucose <=> Cellulose. UDP-glucose + Cellulose <=> UDP + Cellulose (R02889, EC 2.4.1.12). Catalysed by cellulose synthase (UDP-forming): BLM15_15710.
Cellobiose <=> D-Glucose. Cellobiose + H2O <=> 2 D-Glucose (R00306, EC 3.2.1.21). Catalysed by beta-glucosidase: BLM15_01130.
Cellulose <=> Cellodextrin. Cellulose + H2O <=> Cellulose + Cellodextrin (R11307, EC 3.2.1.4). Catalysed by endoglucanase: BLM15_23080, BLM15_28080.
Cellodextrin <=> Cellobiose. Cellodextrin + (n-2) H2O <=> (n-2) D-Glucose + Cellobiose (R02887, EC 3.2.1.21). Catalysed by beta-glucosidase: BLM15_01130.
Cellodextrin <=> Cellobiose (R11308, EC 3.2.1.4). Catalysed by endoglucanase: BLM15_23080, BLM15_28080.
beta-D-Glucoside <=> D-Glucose. beta-D-Glucoside + H2O <=> D-Glucose + ROH (R03527, EC 3.2.1.21). Catalysed by beta-glucosidase: BLM15_01130.
D-Glucuronolactone <=> D-Glucarate. D-Glucuronolactone + NAD+ + 2 H2O <=> D-Glucarate + NADH + H+ (R02957, EC 1.2.1.3). Catalysed by aldehyde dehydrogenase (NAD+): BLM15_09405, BLM15_11325, BLM15_13615, BLM15_16950.
5-Dehydro-4-deoxy-D-glucarate <=> 2,5-Dioxopentanoate. 5-Dehydro-4-deoxy-D-glucarate <=> 2,5-Dioxopentanoate + H2O + CO2 (R02279, EC 4.2.1.41). Catalysed by 5-dehydro-4-deoxyglucarate dehydratase: BLM15_28030.
2,5-Dioxopentanoate <=> 2-Oxoglutarate. 2,5-Dioxopentanoate + NAD+ + H2O <=> 2-Oxoglutarate + NADH + H+ (R11768, EC 1.2.1.-). Catalysed by alpha-ketoglutaric semialdehyde dehydrogenase: BLM15_15485.
5-Dehydro-4-deoxy-D-glucarate <=> 2-Hydroxy-3-oxopropanoate. 5-Dehydro-4-deoxy-D-glucarate <=> Pyruvate + 2-Hydroxy-3-oxopropanoate (R02754, EC 4.1.2.20). Catalysed by 2-dehydro-3-deoxyglucarate aldolase: BLM15_28145.
2-Dehydro-3-deoxy-L-arabinonate <=> 2,5-Dioxopentanoate. 2-Dehydro-3-deoxy-L-arabinonate <=> 2,5-Dioxopentanoate + H2O (R02278, EC 4.2.1.43). Catalysed by 2-keto-3-deoxy-L-arabinonate dehydratase: BLM15_13485, BLM15_28230.
3-Dehydro-L-gulonate <=> 3-Dehydro-L-gulonate 6-phosphate. 3-Dehydro-L-gulonate + ATP <=> 3-Dehydro-L-gulonate 6-phosphate + ADP (R07127, EC 2.7.1.53). Catalysed by L-xylulokinase: BLM15_24225.
L-Xylulose <=> L-Xylulose 5-phosphate. ATP + L-Xylulose <=> ADP + L-Xylulose 5-phosphate (R01901, EC 2.7.1.53). Catalysed by L-xylulokinase: BLM15_24225.
O-Succinyl-L-homoserine <=> 2-Oxobutanoate. O-Succinyl-L-homoserine + H2O <=> 2-Oxobutanoate + Succinate + Ammonia (R00999, EC 2.5.1.48). Catalysed by cystathionine gamma-synthase: BLM15_27135.
O-Succinyl-L-homoserine <=> L-Homocysteine. O-Succinyl-L-homoserine + Hydrogen sulfide <=> L-Homocysteine + Succinate (R01288, EC 2.5.1.48, 2.5.1.-). Catalysed by cystathionine gamma-synthase: BLM15_27135; O-succinylhomoserine sulfhydrylase: BLM15_17515.
Indole-3-acetaldehyde <=> Indole-3-acetate. Indole-3-acetaldehyde + NAD+ + H2O <=> Indole-3-acetate + NADH + H+ (R02678, EC 1.2.1.3). Catalysed by aldehyde dehydrogenase (NAD+): BLM15_09405, BLM15_11325, BLM15_13615, BLM15_16950.
(Indol-3-yl)acetamide <=> Indole-3-acetate. (Indol-3-yl)acetamide + H2O <=> Indole-3-acetate + Ammonia (R03096, EC 3.5.1.4). Catalysed by amidase: amiE, BLM15_15960, BLM15_22235, BLM15_22905, BLM15_23190, BLM15_24730.
(Indol-3-yl)acetamide <=> 3-Indoleacetonitrile. (Indol-3-yl)acetamide <=> 3-Indoleacetonitrile + H2O (R04020, EC 4.2.1.84). Catalysed by nitrile hydratase subunit alpha: BLM15_22230; nitrile hydratase subunit beta: BLM15_22225.
Phenylacetyl-CoA <=> Phenylacetic acid. Phenylacetyl-CoA + H2O <=> Phenylacetic acid + CoA (R09840, EC 3.1.2.-). Catalysed by acyl-CoA thioesterase: BLM15_26355.
3-Oxoadipyl-CoA <=> 3-Oxoadipate. Succinyl-CoA + 3-Oxoadipate <=> Succinate + 3-Oxoadipyl-CoA (R02990, EC 2.8.3.6). Catalysed by 3-oxoadipate CoA-transferase, alpha subunit: BLM15_17795; 3-oxoadipate CoA-transferase, beta subunit: BLM15_17790.
3-Oxoadipate <=> 2-Maleylacetate. 3-Oxoadipate + NAD+ <=> 2-Maleylacetate + NADH + H+ (R02988, EC 1.3.1.32). Catalysed by maleylacetate reductase: BLM15_12145.
3-Oxoadipate <=> 2-Maleylacetate. 3-Oxoadipate + NADP+ <=> 2-Maleylacetate + NADPH + H+ (R02989, EC 1.3.1.32). Catalysed by maleylacetate reductase: BLM15_12145.
3-Hydroxyanthranilate <=> Cinnavalininate. 2 3-Hydroxyanthranilate + 4 Oxygen <=> Cinnavalininate + 2 Superoxide + 2 Hydrogen peroxide + 2 H+ (R02670, EC 1.11.1.21). Catalysed by catalase-peroxidase: BLM15_02590.
Nicotinate D-ribonucleotide <=> Nicotinate. Nicotinate D-ribonucleotide + Diphosphate + ADP + Orthophosphate <=> Nicotinate + 5-Phospho-alpha-D-ribose 1-diphosphate + ATP + H2O + H+ (R01724, EC 6.3.4.21). Catalysed by nicotinate phosphoribosyltransferase: BLM15_27000.
Nicotinate <=> Nicotinamide. Nicotinamide + H2O <=> Nicotinate + Ammonia (R01268, EC 3.5.1.19). Catalysed by nicotinamidase/pyrazinamidase: BLM15_05615.
Nicotinate D-ribonucleotide <=> Deamino-NAD+. Deamino-NAD+ + H2O <=> AMP + Nicotinate D-ribonucleotide (R03004, EC 3.6.1.22, 3.6.1.9). Catalysed by NAD+ diphosphatase: BLM15_15955; nucleoside triphosphate diphosphatase: BLM15_05960.
Nicotinate D-ribonucleotide <=> Nicotinate D-ribonucleoside. Nicotinate D-ribonucleotide + H2O <=> Nicotinate D-ribonucleoside + Orthophosphate (R03346, EC 3.1.3.5). Catalysed by 5'/3'-nucleotidase: BLM15_09715; 5'-nucleotidase / UDP-sugar diphosphatase: BLM15_22110.
Nicotinate D-ribonucleoside <=> Nicotinate. Nicotinate D-ribonucleoside + Orthophosphate <=> Nicotinate + alpha-D-Ribose 1-phosphate + H+ (R02295, EC 2.4.2.1). Catalysed by purine-nucleoside phosphorylase: BLM15_20670.
NAD+ <=> NADP+. ATP + NAD+ <=> ADP + NADP+ (R00104, EC 2.7.1.23). Catalysed by NAD+ kinase: BLM15_09575.
NAD+ <=> Nicotinamide. NAD+ + Histone N6-acetyl-L-lysine + H2O <=> Nicotinamide + Histone-L-lysine + O-Acetyl-ADP-ribose + H+ (R10633, EC 2.3.1.286). Catalysed by NAD-dependent protein deacetylase/lipoamidase: BLM15_04425.
NAD+ <=> Nicotinamide. NAD+ + Protein N6-acetyl-L-lysine + H2O <=> Nicotinamide + Protein lysine + O-Acetyl-ADP-ribose + H+ (R10634, EC 2.3.1.286). Catalysed by NAD-dependent protein deacetylase/lipoamidase: BLM15_04425.
NAD+ <=> NADP+. NADPH + NAD+ + H+ <=> NADP+ + NADH + H+ (R13176, EC 7.1.1.1). Catalysed by proton-translocating NAD(P)+ transhydrogenase subunit alpha: BLM15_28380, BLM15_28385; proton-translocating NAD(P)+ transhydrogenase subunit beta: BLM15_28390.
dGDP <=> dGTP. dGTP + Pyruvate <=> dGDP + Phosphoenolpyruvate (R01858, EC 2.7.1.40). Catalysed by pyruvate kinase: BLM15_27005.
dGDP <=> dGMP. ATP + dGMP <=> ADP + dGDP (R02090, EC 2.7.4.8). Catalysed by guanylate kinase: BLM15_07030.
dCDP <=> dCMP. ATP + dCMP <=> ADP + dCDP (R01665, EC 2.7.4.25). Catalysed by CMP/dCMP kinase: BLM15_20125.
Links Enzyme N6-(lipoyl)lysine + 4-Methyl-2-oxopentanoate and [Dihydrolipoyllysine-residue (2-methylpropanoyl)transferase] S-(3-methylbutanoyl)dihydrolipoyllysine. 4-Methyl-2-oxopentanoate + Enzyme N6-(lipoyl)lysine <=> [Dihydrolipoyllysine-residue (2-methylpropanoyl)transferase] S-(3-methylbutanoyl)dihydrolipoyllysine + CO2 (R01702, EC 1.2.4.4). Catalysed by 2-oxoisovalerate dehydrogenase E1 component subunit alpha: BLM15_22925; 2-oxoisovalerate dehydrogenase E1 component subunit beta: BLM15_22920.
L-Alanine <=> Pyruvate. L-Alanine + NAD+ + H2O <=> Pyruvate + Ammonia + NADH + H+ (R00396, EC 1.4.1.1). Catalysed by alanine dehydrogenase: BLM15_16815.
L-Alanine <=> L-Aspartate. L-Aspartate <=> L-Alanine + CO2 (R00397, EC 4.1.1.12). Catalysed by aspartate 4-decarboxylase: BLM15_13525.
L-Alanine <=> D-Alanine (R00401, EC 5.1.1.1). Catalysed by alanine racemase: BLM15_07100, BLM15_29325.
2,3-Dihydroxytoluene <=> 2-Hydroxy-6-keto-2,4-heptadienoate. 2,3-Dihydroxytoluene + Oxygen <=> 2-Hydroxy-6-keto-2,4-heptadienoate (R04089, EC 1.13.11.2). Catalysed by catechol 2,3-dioxygenase: BLM15_17115, BLM15_18875.
